One subsystem of GCF_964063395.1_Pediococcus_parvulus_F2-sp2-RGJ_protein_gapfilled_noO2_appliedMedium (Shinzen31/content), a genome-scale metabolic model of an organism or community that the file does not name: 11 reactions and 8 genes.
The model file names no subsystems; reactions are grouped by the subsystem or pathway that their identifiers have in BiGG, VMH, KEGG or MetaCyc, so a group may be only a fragment of its pathway.

- N-acetyl-LL-2,6-diaminopimelate + H2O <-> Acetate + LL-2,6-Diaminopimelate in the cytosol. N6-Acetyl-LL-2,6-diaminoheptanedioate amidohydrolase (EC 3.5.1.47), encoded by WP_260274659.1.
- LL-2,6-Diaminopimelate <-> meso-2,6-Diaminopimelate in the cytosol. LL-2,6-Diaminoheptanedioate 2-epimerase (EC 5.1.1.7), encoded by WP_068806115.1.
- meso-2,6-Diaminopimelate + ATP + UDP-N-acetylmuramoyl-L-alanyl-D-glutamate -> ADP + Phosphate + H+ + UDP-N-acetylmuramoyl-L-alanyl-D-gamma-glutamyl-meso-2-6-diaminopimelate in the cytosol. UDP-N-acetylmuramoyl-L-alanyl-D-glutamate:(L)-meso-2,6-diaminoheptanedioate gamma-ligase (ADP-forming) (EC 6.3.2.13), encoded by WP_367369559.1.
- UDP-N-acetylmuramoyl-L-alanyl-D-gamma-glutamyl-meso-2-6-diaminopimelate + ATP + Ala-Ala -> ADP + Phosphate + H+ + UDP-N-acetylmuramoyl-L-alanyl-D-glutamyl-6-carboxy-L-lysyl-D-alanyl- D-alanine in the cytosol. UDP-N-acetylmuramoyl-L-alanyl-D-glutamyl-meso-2,6-diaminoheptanedioate:D-alanyl-D-alanine ligase(ADP-forming) (EC 6.3.2.10, 6.3.2.15), encoded by WP_057783582.1.
- H+ + meso-2,6-Diaminopimelate -> CO2 + L-Lysine in the cytosol. meso-2,6-diaminoheptanedioate carboxy-lyase (L-lysine-forming) (EC 4.1.1.20), encoded by WP_057782834.1.
- L-2-Amino-6-oxopimelate -> tetrahydrodipicolinate + H2O + H+ in the cytosol. rxn03012 (EC 3.5.99.-), no gene assigned.
- H2O + NAD + tetrahydrodipicolinate <-> (2S,4S)-4-Hydroxy-2,3,4,5-tetrahydrodipicolinate + NADH + H+ in the cytosol. 2,3,4,5-tetrahydrodipicolinate:NAD+ 4-oxidoreductase (EC 1.17.1.8), encoded by WP_057782840.1.
- H2O + NADP + tetrahydrodipicolinate <-> NADPH + H+ + (2S,4S)-4-Hydroxy-2,3,4,5-tetrahydrodipicolinate in the cytosol. 2,3,4,5-tetrahydrodipicolinate:NADP+ 4-oxidoreductase, encoded by WP_057782840.1.
- L-Aspartate4-semialdehyde + Pyruvate <-> H2O + H+ + (2S,4S)-4-Hydroxy-2,3,4,5-tetrahydrodipicolinate in the cytosol. L-aspartate-4-semialdehyde hydro-lyase [adding pyruvate and cyclizing; (2S,4S)-4-hydroxy-2,3,4,5-tetrahydrodipicolinate-forming] (EC 4.3.3.7), encoded by WP_229923054.1.
- H2O + Acetyl-CoA + tetrahydrodipicolinate -> L-2-Acetamido-6-oxopimelate + CoA in the cytosol. Acetyl-CoA:L-2,3,4,5-tetrahydrodipicolinate N2-acetyltransferase (EC 2.3.1.89), encoded by WP_367369736.1.
- NADP + tetrahydrodipicolinate <-> Dihydrodipicolinate + NADPH + H+ in the cytosol. 2,3,4,5-Tetrahydrodipicolinate:NADP+ oxidoreductase (EC 1.3.1.26), encoded by WP_057782840.1.

Genes: WP_260274659.1, WP_057782840.1, WP_057783582.1, WP_367369736.1, WP_367369559.1, WP_057782834.1, WP_229923054.1, WP_068806115.1

Subsystem: Lysine biosynthesis